carve_Btheta (inestm28/BioinformaticsDissertation2022): genome-scale metabolic model of an organism or community that the file does not name
File carve_Btheta.xml.gz in the GitHub repository inestm28/BioinformaticsDissertation2022.
Description: This model was built with CarveMe version 1.5.1

The model has 2143 reactions, 1406 metabolites and 818 genes. Metabolites by compartment: cytosol 897, extracellular space 261, periplasm 248.
The model file names no subsystems; reactions are grouped by the subsystem or pathway that their identifiers have in BiGG, VMH, KEGG or MetaCyc, so a group may be only a fragment of its pathway.

Subsystems (reactions, genes):
- Exchange and demand reactions: 257, 0
- Transport, Inner Membrane: 183, 63
- Transport: 130, 82
- Cofactor and Prosthetic Group Biosynthesis: 112, 93
- Glycerophospholipid metabolism: 109, 16
- Nucleotide Salvage Pathway: 104, 60
- Transport, Outer Membrane Porin: 103, 5
- Alternate Carbon Metabolism: 99, 98
- Transport, Outer Membrane: 47, 16
- Inorganic Ion Transport and Metabolism: 46, 36
- Cell Envelope Biosynthesis: 43, 27
- Amino Acid Metabolism: 36, 10
- Murein Recycling: 35, 19
- Nucleotide Metabolism: 35, 11
- PHAs Metabolism: 33, 1
- Transport, extracellular: 31, 22
- Arginine and proline metabolism: 28, 23
- Glycolysis / Gluconeogenesis: 27, 40
- Purine and Pyrimidine Biosynthesis: 26, 31
- Oxidative Phosphorylation: 23, 25
- Tyrosine, Tryptophan, and Phenylalanine Metabolism: 21, 23
- Reactions with no subsystem: 20, 13
- Pyrimidine metabolism: 19, 6
- Fatty Acid Metabolism: 18, 2
- Methionine Metabolism: 18, 19
- Pyruvate metabolism: 17, 21
- Folate Metabolism: 17, 19
- Valine, leucine, and isoleucine metabolism: 16, 11
- Transport, solvent extrusion: 16, 12
- Histidine metabolism: 15, 17
- Membrane Lipid Metabolism: 14, 9
- Threonine and Lysine Metabolism: 14, 14
- Pentose phosphate pathway: 14, 17
- Cysteine Metabolism: 12, 27
- Cofactor and Prosthetic Group Metabolism: 12, 18
- Purine metabolism: 11, 7
- Iron uptake and metabolism: 11, 5
- Xenobiotic tolerance: 11, 4
- Murein Biosynthesis: 11, 10
- Nitrogen metabolism: 10, 10
- ATP-driven transport: 10, 6
- Glycine and Serine Metabolism: 10, 12
- Lipid Metabolism: 9, 6
- Citric Acid Cycle: 9, 15
- Alanine and Aspartate Metabolism: 9, 14
- Glutamate metabolism: 9, 11
- Transport of unknown mechanism: 8, 0
- Fructose and mannose metabolism: 8, 8
- Butanoate metabolism: 8, 7
- Metabolite Repair: 8, 2
- Alternate Carbon, Levulinate Metabolism: 7, 1
- Amino acids and related molecules: 7, 5
- Fatty acid activation: 7, 2
- Selenoamino acid metabolism: 6, 5
- NAD Metabolism: 6, 5
- Valine, leucine and isoleucine degradation: 6, 4
- Aromatic Compounds Degradation, B Ketoadipate pathway: 5, 1
- Secondary transporters: 5, 5
- Energy Production and Conversion: 5, 4
- Fatty Acid Degradation: 5, 2
- Carbohydrates and related molecules: 5, 4
- Starch and sucrose metabolism: 5, 6
- Heavy Metal Tolerance: 5, 5
- Alternate Carbon and Nitrogen source, Amines and Polyamines Metabolism: 5, 1
- Galactose metabolism: 5, 4
- Carbohydrate Metabolism: 5, 3
- Nucleotides and nucleic acids: 4, 1
- Glyoxylate Metabolism: 4, 3
- Lipids: 4, 5
- Nucleotides: 4, 5
- Stickland Reaction: 4, 2
- Central Metabolism: 4, 6
- Phenylalanine, tyrosine and tryptophan biosynthesis: 4, 4
- Glycine, serine and threonine metabolism: 4, 4
- Oxidoreduction of electron transfer metabolites: 4, 6
- Fatty acid synthesis: 4, 5
- Xylan Metabolism: 4, 3
- Vitamins and Cofactor Biosynthesis: 4, 2
- Anaplerotic Reactions: 4, 5
- Riboflavin metabolism: 3, 3
- Methylglyoxal Metabolism: 3, 5
- Sulfur metabolism: 3, 3
- Folate biosynthesis: 3, 2
- TCA cycle: 3, 7
- Mannan Metabolism: 3, 1
- Inositol phosphate metabolism: 3, 1
- Transport, ABC system: 3, 2
- Thiamine metabolism: 3, 2
- Benzoate degradation: 2, 1
- Pentose and glucuronate interconversions: 2, 3
- Propanoate metabolism: 2, 2
- aminophosphonate metabolism: 2, 1
- Purine metabolism (De novo): 2, 2
- Redox Metabolism: 2, 1
- Alanine, aspartate and glutamate metabolism: 2, 1
- Nicotinate and nicotinamide metabolism: 2, 2
- ROS Detoxification: 2, 2
- Sulfite metabolism: 2, 1
- Membrane bioenergetics: 2, 1
- Glyoxylate and dicarboxylate metabolism: 2, 3
- Lysine biosynthesis: 2, 2
- Pyrimidine catabolism: 2, 0
- Terpenoid backbone biosynthesis: 2, 1
- Polyprenyl Metabolism: 2, 1
- One carbon pool by folate: 2, 3
- Glucan Metabolism: 2, 3
- Glutathione metabolism: 2, 1
- Channel-type facilitator: 2, 2
- Biomass and maintenance functions: 2, 2
- Vitamin B6 metabolism: 2, 2
- Aminosugar metabolism: 2, 3
- Alternate Carbon: 1, 1
- Pantothenate and CoA biosynthesis: 1, 1
- Ubiquinone and other terpenoid-quinone biosynthesis: 1, 1
- PHB byosynthesis: 1, 0
- Coenzymes and prosthetic groups: 1, 2
- IMP Biosynthesis: 1, 1
- Glycerolipid metabolism: 1, 2
- Other Amino Acid Metabolism: 1, 1
- Ubiquinone Biosynthesis: 1, 1
- Cofactor and Prosthetic Group Biosynthesis, Pantothenate and CoA Biosynthesis: 1, 1
- arsenate detoxification II: 1, 1
- Cell Envelope Biosynthesis, Cellulose Metabolism: 1, 1
- Energy Metabolism: 1, 1
- Phosphate and sulfur: 1, 0
- Photosynthesis: 1, 1
- Lysine degradation: 1, 0
- Lysine metabolism: 1, 1
- Putative Transporters: 1, 1
- Photorespiration/Glyoxylate Degredation: 1, 1
- Nitrite metabolism: 1, 1
- Aromatic Compound degradation: 1, 1
- Fatty acid elongation: 1, 3
- Laminarine Metabolism: 1, 2
- Cofactor and Prosthetic Group Biosynthesis, Terpenoid backbone biosynthesis: 1, 1
- Cofactor biosynthesis: Folate biosynthesis: 1, 1
- Respiratory chain: 1, 2
- Other: 1, 0
- Gluconeogenesis: 1, 1
- Phenylalanine metabolism: 1, 0
- Aromatic Compounds Degradation, Phenylacetyl CoA Catabolom: 1, 0
- CoA Biosynthesis: 1, 1
- Translation: 1, 2
- Pyridoxine Metabolism: 1, 1
- Raffinose Metabolism: 1, 1
- Glycogen and sucrose metabolism: 1, 0
- Tryptophan metabolism: 1, 1
- Cell Wall/Membrane/Envelope Metabolism: 1, 1

Biomass reaction Biomass reaction: 0.000223 10-Formyltetrahydrofolate + 0.513689 L-Alanine + 0.000223 S-Adenosyl-L-methionine + 0.295792 L-Arginine + 0.241055 L-Asparagine + 0.241055 L-Aspartate + 54.1248 ATP + 0.005205 Calcium + 0.005205 Chloride + 0.000576 Coenzyme A + 0.0001 Co2+ + 0.133508 CTP + 0.000709 Copper + 0.09158 L-Cysteine + 0.026166 DATP + 0.027017 DCTP + 0.027017 DGTP + 0.026166 DTTP + 0.000223 Flavin adenine dinucleotide oxidized + 0.006715 Fe2+ + 0.007808 Iron (Fe3+) + 0.26316 L-Glutamine + 0.26316 L-Glutamate + 0.612638 Glycine + 0.215096 GTP + 48.6015 H2O + 0.094738 L-Histidine + 0.290529 L-Isoleucine + 0.195193 Potassium + 0.450531 L-Leucine + 0.343161 L-Lysine + 0.153686 L-Methionine + 0.008675 Magnesium + 0.000223 5,10-Methylenetetrahydrofolate + 0.000691 Manganese + 0.0001 Menaquinol 8 + 0.001831 Nicotinamide adenine dinucleotide + 0.000447 Nicotinamide adenine dinucleotide phosphate + 0.185265 L-Phenylalanine + 0.221055 L-Proline + 0.000223 Pyridoxal 5'-phosphate + 0.000223 Riboflavin C17H20N4O6 + 0.215792 L-Serine + 0.004338 Sulfate + 0.000223 5,6,7,8-Tetrahydrofolate + 0.000223 Thiamine diphosphate + 0.253687 L-Threonine + 0.056843 L-Tryptophan + 0.137896 L-Tyrosine + 0.1 Undecaprenyl-diphospho-N-acetylmuramoyl-(N-acetylglucosamine)-L-ala-D-glu-meso-2,6-diaminopimeloyl-D-ala-D-ala + 0.144104 UTP + 0.423162 L-Valine + 0.000341 Zinc => 53.95 ADP + 53.95 H+ + 53.9457 Phosphate + 0.773903 Diphosphate